A KEGG organism pathway
Organism: Hypericibacter adhaerens (Prokaryotes > Bacteria > Alphaproteobacteria > Hypericibacter) (part 2 of 2)
The steps and any description are KEGG's general ones. This genome's genes are matched to them by orthology.

[Further reactions]
2-Oxoglutarate <=> Succinyl-CoA. 2-Oxoglutarate + CoA + NAD+ <=> Succinyl-CoA + CO2 + NADH + H+ (R08549, EC 1.2.1.105). Catalysed by 2-oxoglutarate dehydrogenase E1 component: sucA (FRZ61_47050); dihydrolipoyl dehydrogenase: FRZ61_21880, FRZ61_47020; 2-oxoglutarate dehydrogenase E2 component (dihydrolipoamide succinyltransferase): FRZ61_47040.
4-Aminobutanoate <=> Succinate semialdehyde. 4-Aminobutanoate + 2-Oxoglutarate <=> Succinate semialdehyde + L-Glutamate (R01648, EC 2.6.1.19). Catalysed by 4-aminobutyrate aminotransferase: gabT (FRZ61_36490).
4-Aminobutanoate <=> Succinate semialdehyde. 4-Aminobutanoate + Pyruvate <=> Succinate semialdehyde + L-Alanine (R10178, EC 2.6.1.96). Catalysed by 4-aminobutyrate---pyruvate transaminase: FRZ61_37560.
L-Glutamate <=> L-Glutamyl-tRNA(Glu). tRNA(Glu) + L-Glutamate + ATP <=> L-Glutamyl-tRNA(Glu) + Diphosphate + AMP (R05578, EC 6.1.1.17). Catalysed by glutamyl-tRNA synthetase: gltX2 (FRZ61_22550), gltX1 (FRZ61_36290).
L-Glutamyl-tRNA(Glu) <=> (S)-4-Amino-5-oxopentanoate. L-Glutamyl-tRNA(Glu) + NADPH + H+ <=> (S)-4-Amino-5-oxopentanoate + tRNA(Glu) + NADP+ (R04109, EC 1.2.1.70). Catalysed by glutamyl-tRNA reductase: hemA (FRZ61_42220).
(S)-4-Amino-5-oxopentanoate <=> 5-Aminolevulinate. 5-Aminolevulinate <=> (S)-4-Amino-5-oxopentanoate (R02272, EC 5.4.3.8). Catalysed by glutamate-1-semialdehyde 2,1-aminomutase: FRZ61_17100, hemL (FRZ61_19750), hemL (FRZ61_23340), FRZ61_24800, FRZ61_27300, atrB (FRZ61_28740), hemL (FRZ61_28770), hemL (FRZ61_43440).
5-Aminolevulinate <=> Porphobilinogen. 2 5-Aminolevulinate <=> Porphobilinogen + 2 H2O (R00036, EC 4.2.1.24). Catalysed by porphobilinogen synthase: FRZ61_17560.
Porphobilinogen <=> Hydroxymethylbilane. 4 Porphobilinogen + H2O <=> Hydroxymethylbilane + 4 Ammonia (R00084, EC 2.5.1.61). Catalysed by hydroxymethylbilane synthase: hemC (FRZ61_51680).
Uroporphyrinogen III <=> Precorrin 2. 2 S-Adenosyl-L-methionine + Uroporphyrinogen III <=> 2 S-Adenosyl-L-homocysteine + Precorrin 2 (R03194, EC 2.1.1.107). Catalysed by uroporphyrin-III C-methyltransferase / precorrin-2 dehydrogenase / sirohydrochlorin ferrochelatase: cysG (FRZ61_04320); uroporphyrin-III C-methyltransferase: FRZ61_37990.
Precorrin 2 <=> Sirohydrochlorin. Precorrin 2 + NAD+ <=> Sirohydrochlorin + NADH + H+ (R03947, EC 1.3.1.76). Catalysed by uroporphyrin-III C-methyltransferase / precorrin-2 dehydrogenase / sirohydrochlorin ferrochelatase: cysG.
3-Phospho-D-glycerate <=> 3-Phosphonooxypyruvate. 3-Phospho-D-glycerate + NAD+ <=> 3-Phosphonooxypyruvate + NADH + H+ (R01513, EC 1.1.1.95). Catalysed by D-3-phosphoglycerate dehydrogenase / 2-oxoglutarate reductase: FRZ61_29530, serA (FRZ61_50200).
Glycerone phosphate <=> Methylglyoxal. Glycerone phosphate <=> Methylglyoxal + Orthophosphate (R01016, EC 4.2.3.3). Catalysed by methylglyoxal synthase: mgsA (FRZ61_13290).
D-Fructose 6-phosphate <=> D-Fructose 1,6-bisphosphate. Diphosphate + D-Fructose 6-phosphate <=> Orthophosphate + D-Fructose 1,6-bisphosphate (R00764, EC 2.7.1.90). Catalysed by ATP-dependent phosphofructokinase / diphosphate-dependent phosphofructokinase: pfkA.
D-Ribose 5-phosphate <=> 5-Phospho-alpha-D-ribose 1-diphosphate. ATP + D-Ribose 5-phosphate <=> AMP + 5-Phospho-alpha-D-ribose 1-diphosphate (R01049, EC 2.7.6.1). Catalysed by ribose-phosphate pyrophosphokinase: prs (FRZ61_09480).
D-Lysine <=> 6-Amino-2-oxohexanoate. D-Lysine + 2-Oxo acid <=> 6-Amino-2-oxohexanoate + D-Amino acid (R02851, EC 2.6.1.21). Catalysed by D-alanine transaminase: FRZ61_22130.
L-Serine <=> O-Acetyl-L-serine. L-Serine + Acetyl-CoA <=> O-Acetyl-L-serine + CoA (R00586, EC 2.3.1.30). Catalysed by serine O-acetyltransferase: FRZ61_14560, FRZ61_34830.
Hydrogen sulfide + O-Acetyl-L-serine <=> Acetate + L-Cysteine. O-Acetyl-L-serine + Hydrogen sulfide <=> L-Cysteine + Acetate (R00897, EC 2.5.1.47). Catalysed by cysteine synthase: cysK2 (FRZ61_23820), cysK (FRZ61_31410), FRZ61_52700.
L-Serine <=> 5,10-Methylenetetrahydromethanopterin. L-Serine + 5,6,7,8-Tetrahydromethanopterin <=> 5,10-Methylenetetrahydromethanopterin + Glycine + H2O (R09099, EC 2.1.2.1). Catalysed by glycine hydroxymethyltransferase: glyA2.
2-Phospho-D-glycerate <=> 3-Phospho-D-glycerate (R01518, EC 5.4.2.12). Catalysed by 2,3-bisphosphoglycerate-independent phosphoglycerate mutase: gpmI (FRZ61_46730).
alpha-D-Glucose 6-phosphate <=> beta-D-Fructose 6-phosphate (R02740, EC 5.3.1.9). Catalysed by glucose-6-phosphate isomerase: pgi.
Homogentisate <=> 4-Maleylacetoacetate. Homogentisate + Oxygen <=> 4-Maleylacetoacetate (R02519, EC 1.13.11.5). Catalysed by homogentisate 1,2-dioxygenase: FRZ61_16250.
4-Maleylacetoacetate <=> 4-Fumarylacetoacetate (R03181, EC 5.2.1.2). Catalysed by maleylacetoacetate isomerase: FRZ61_12830.
2,5-Dihydroxybenzoate <=> Maleylpyruvate. 2,5-Dihydroxybenzoate + Oxygen <=> Maleylpyruvate (R02656, EC 1.13.11.4). Catalysed by gentisate 1,2-dioxygenase: FRZ61_38770.
3-Fumarylpyruvate <=> Fumarate + Pyruvate. 3-Fumarylpyruvate + H2O <=> Fumarate + Pyruvate (R01085, EC 3.7.1.20). Catalysed by fumarylpyruvate hydrolase: FRZ61_34210.
4-Hydroxybenzoate <=> Phenol. 4-Hydroxybenzoate <=> Phenol + CO2 (R01238, EC 4.1.1.61). Catalysed by flavin prenyltransferase: ubiX (FRZ61_39830).
Formate <=> CO2. Formate + NAD+ <=> H+ + CO2 + NADH (R00519, EC 1.17.1.9). Catalysed by formate dehydrogenase: FRZ61_06450, FRZ61_39130; formate dehydrogenase major subunit: fdhF (FRZ61_01860), fdoG (FRZ61_14840); formate dehydrogenase iron-sulfur subunit: fdsB (FRZ61_01870), fdoH (FRZ61_14850); formate dehydrogenase subunit delta: FRZ61_01840; formate dehydrogenase subunit gamma: FRZ61_01880, fdoI (FRZ61_14860).
6-Hydroxynicotinate <=> 6-Oxo-1,4,5,6-tetrahydronicotinate. 6-Hydroxynicotinate + Reduced ferredoxin <=> 6-Oxo-1,4,5,6-tetrahydronicotinate + Oxidized ferredoxin (R03164, EC 1.3.7.1). Catalysed by 6-hydroxynicotinate reductase: FRZ61_33740.
6-Oxo-1,4,5,6-tetrahydronicotinate <=> 2-Formylglutarate. 6-Oxo-1,4,5,6-tetrahydronicotinate + 2 H2O <=> 2-Formylglutarate + Ammonia (R07984, EC 3.5.2.18). Catalysed by enamidase: FRZ61_33820.
Formaldehyde <=> S-(Hydroxymethyl)glutathione. Glutathione + Formaldehyde <=> S-(Hydroxymethyl)glutathione (R06982, EC 4.4.1.22). Catalysed by S-(hydroxymethyl)glutathione synthase: gfa (FRZ61_12390).
S-(Hydroxymethyl)glutathione <=> S-Formylglutathione. S-(Hydroxymethyl)glutathione + NAD+ <=> S-Formylglutathione + NADH + H+ (R06983, EC 1.1.1.284). Catalysed by S-(hydroxymethyl)glutathione dehydrogenase / alcohol dehydrogenase: FRZ61_12400.
S-Formylglutathione <=> Formate. S-Formylglutathione + H2O <=> Formate + Glutathione (R00527, EC 3.1.2.12). Catalysed by S-formylglutathione hydrolase: FRZ61_24420.
Methylamine <=> N-Methyl-L-glutamate. Methylamine + L-Glutamate <=> Ammonia + N-Methyl-L-glutamate (R01586, EC 2.1.1.21). Catalysed by methylamine---glutamate N-methyltransferase subunit A: FRZ61_17140, FRZ61_17240; methylamine---glutamate N-methyltransferase subunit B: FRZ61_17150, FRZ61_17250; methylamine---glutamate N-methyltransferase subunit C: FRZ61_17160, glxD (FRZ61_17260).
N-Methyl-L-glutamate <=> Formaldehyde. N-Methyl-L-glutamate + Acceptor + H2O <=> L-Glutamate + Formaldehyde + Reduced acceptor (R00609, EC 1.5.99.5). Catalysed by methylglutamate dehydrogenase subunit A: soxB (FRZ61_33600); methylglutamate dehydrogenase subunit B: FRZ61_33590; methylglutamate dehydrogenase subunit C: FRZ61_33580; methylglutamate dehydrogenase subunit D: FRZ61_33570.
Coenzyme F420 <=> Reduced coenzyme F420. Coenzyme F420 + Hydrogen <=> Reduced coenzyme F420 (R03025, EC 1.12.98.1). Catalysed by coenzyme F420 hydrogenase subunit beta: FRZ61_19490, FRZ61_46560.
2-Dehydro-3-deoxy-D-gluconate <=> (4S)-4,6-Dihydroxy-2,5-dioxohexanoate. 2-Dehydro-3-deoxy-D-gluconate + NAD+ <=> (4S)-4,6-Dihydroxy-2,5-dioxohexanoate + NADH + H+ (R01542, EC 1.1.1.127). Catalysed by 2-dehydro-3-deoxy-D-gluconate 5-dehydrogenase: kduD (FRZ61_49620).
L-Aspartate 4-semialdehyde <=> (2S,4S)-4-Hydroxy-2,3,4,5-tetrahydrodipicolinate. L-Aspartate 4-semialdehyde + Pyruvate <=> (2S,4S)-4-Hydroxy-2,3,4,5-tetrahydrodipicolinate + H2O (R10147, EC 4.3.3.7). Catalysed by 4-hydroxy-tetrahydrodipicolinate synthase: FRZ61_10950, FRZ61_25720, dapA (FRZ61_25790), dapA (FRZ61_27090).
Pimeloyl-CoA <=> 6-Carboxyhex-2-enoyl-CoA. Pimeloyl-CoA + NAD+ <=> 6-Carboxyhex-2-enoyl-CoA + NADH + H+ (R05311, EC 1.3.1.62). Catalysed by pimeloyl-CoA dehydrogenase small subunit: FRZ61_11960.
3-Hydroxypimeloyl-CoA <=> 3-Oxopimeloyl-CoA. 3-Hydroxypimeloyl-CoA + NAD+ <=> 3-Oxopimeloyl-CoA + NADH + H+ (R05305, EC 1.1.1.35). Catalysed by 3-hydroxyacyl-CoA dehydrogenase: FRZ61_47740.
3-Oxopimeloyl-CoA <=> Glutaryl-CoA. 3-Oxopimeloyl-CoA + CoA <=> Glutaryl-CoA + Acetyl-CoA (R05586, EC 2.3.1.16). Catalysed by acetyl-CoA acyltransferase: FRZ61_47730.
Dimethylamine <=> Methylamine. Dimethylamine + H2O + Electron-transferring flavoprotein <=> Methylamine + Formaldehyde + Reduced electron-transferring flavoprotein (R01588, EC 1.5.8.1). Catalysed by dimethylamine/trimethylamine dehydrogenase: FRZ61_06860, FRZ61_11050, FRZ61_23740.
Trimethylamine <=> Dimethylamine. Trimethylamine + H2O + Electron-transferring flavoprotein <=> Dimethylamine + Formaldehyde + Reduced electron-transferring flavoprotein (R02511, EC 1.5.8.2). Catalysed by dimethylamine/trimethylamine dehydrogenase: FRZ61_06860, FRZ61_11050, FRZ61_23740.
Xanthine <=> Urate. Xanthine + NAD+ + H2O <=> Urate + NADH + H+ (R02103, EC 1.17.1.4). Catalysed by xanthine dehydrogenase YagR molybdenum-binding subunit: FRZ61_26040; xanthine dehydrogenase YagS FAD-binding subunit: FRZ61_26030; xanthine dehydrogenase YagT iron-sulfur-binding subunit: FRZ61_26020.
Urea <=> HCO3- + Ammonia. Urea + 2 H2O <=> HCO3- + 2 Ammonia (R13420, EC 3.5.1.5). Catalysed by urease subunit alpha: ureC (FRZ61_27890); urease subunit beta: ureB (FRZ61_27900); urease subunit gamma: ureA (FRZ61_27910).
Ammonia <=> L-Glutamine. ATP + L-Glutamate + Ammonia <=> ADP + Orthophosphate + L-Glutamine (R00253, EC 6.3.1.2). Catalysed by glutamine synthetase: FRZ61_13580, FRZ61_17130, spuI (FRZ61_19650), FRZ61_23150, FRZ61_26710, FRZ61_27310, FRZ61_28300, FRZ61_29580, FRZ61_34030.
(S)-Allantoin <=> (R)(-)-Allantoin (R03925, EC 5.1.99.3). Catalysed by allantoin racemase: FRZ61_51870.
Acrylic acid <=> Propenoyl-CoA. Acetyl-CoA + Acrylic acid <=> Acetate + Propenoyl-CoA (R05509, EC 2.8.3.12). Catalysed by glutaconate CoA-transferase, subunit A: FRZ61_48000; glutaconate CoA-transferase, subunit B: FRZ61_47990.
Acrylic acid <=> Acrylamide. Acrylic acid + Ammonia <=> Acrylamide + H2O (R05551, EC 3.5.1.4). Catalysed by amidase: FRZ61_00720, FRZ61_12900, FRZ61_37900, FRZ61_44960.
Acrylamide <=> Acrylonitrile. Acrylamide <=> Acrylonitrile + H2O (R05379, EC 4.2.1.84). Catalysed by nitrile hydratase subunit alpha: nthA (FRZ61_40690), nthA (FRZ61_49190); nitrile hydratase subunit beta: FRZ61_40680, FRZ61_49180.
3'-Phosphoadenylyl sulfate <=> Adenylyl sulfate. 3'-Phosphoadenylyl sulfate + H2O <=> Adenylyl sulfate + Orthophosphate (R00508, EC 3.1.3.7). Catalysed by 3'(2'), 5'-bisphosphate nucleotidase: FRZ61_36690.
Sulfite <=> Sulfate. Sulfite + Quinone + H2O <=> Sulfate + Hydroquinone (R11487, EC 1.8.5.6). Catalysed by sulfite dehydrogenase (quinone) subunit SoeA: FRZ61_16430; sulfite dehydrogenase (quinone) subunit SoeB: FRZ61_16420; sulfite dehydrogenase (quinone) subunit SoeC: FRZ61_16410.
O-Succinyl-L-homoserine + Hydrogen sulfide <=> L-Homocysteine + Succinate (R01288, EC 2.5.1.48, 2.5.1.-). Catalysed by cystathionine gamma-synthase: FRZ61_30160; O-succinylhomoserine sulfhydrylase: metZ (FRZ61_44170).
Thiosulfate <=> Sulfite. Thiosulfate + Cyanide ion <=> Sulfite + Thiocyanate (R01931, EC 2.8.1.1). Catalysed by thiosulfate/3-mercaptopyruvate sulfurtransferase: FRZ61_23850.
Carbamoyl phosphate <=> Ammonia + CO2. ATP + Ammonia + HCO3- <=> ADP + Carbamoyl phosphate + H2O (R00150, EC 2.7.2.2). Catalysed by carbamate kinase: FRZ61_28330.
D-Glucose 1-phosphate <=> UDP-glucose. UTP + D-Glucose 1-phosphate <=> Diphosphate + UDP-glucose (R00289, EC 2.7.7.9). Catalysed by UTP--glucose-1-phosphate uridylyltransferase: FRZ61_13820.
UDP-glucose <=> UDP-glucuronate. UDP-glucose + H2O + 2 NAD+ <=> UDP-glucuronate + 2 NADH + 2 H+ (R00286, EC 1.1.1.22). Catalysed by UDPglucose 6-dehydrogenase: FRZ61_03680, FRZ61_13830.
O-Phospho-L-serine <=> L-Serine. O-Phospho-L-serine + H2O <=> L-Serine + Orthophosphate (R00582, EC 3.1.3.3). Catalysed by phosphoserine phosphatase: FRZ61_50220.
Ethanol <=> Acetaldehyde. Ethanol + NADP+ <=> Acetaldehyde + NADPH + H+ (R00746, EC 1.1.1.2). Catalysed by alcohol dehydrogenase (NADP+): FRZ61_23560.
Ethanol <=> Acetaldehyde. Ethanol + NAD+ <=> Acetaldehyde + NADH + H+ (R00754, EC 1.1.1.1). Catalysed by S-(hydroxymethyl)glutathione dehydrogenase / alcohol dehydrogenase: FRZ61_12400; acetaldehyde dehydrogenase / alcohol dehydrogenase: FRZ61_25050; alcohol dehydrogenase, propanol-preferring: FRZ61_21230, FRZ61_33520, FRZ61_38430.
D-Fructose 1-phosphate <=> Glycerone phosphate. D-Fructose 1-phosphate <=> Glycerone phosphate + D-Glyceraldehyde (R02568, EC 4.1.2.13). Catalysed by fructose-bisphosphate aldolase, class I: FRZ61_39580; fructose-bisphosphate aldolase / 2-amino-3,7-dideoxy-D-threo-hept-6-ulosonate synthase: FRZ61_25400.
alpha-D-Glucose <=> beta-D-Glucose (R01602, EC 5.1.3.3). Catalysed by aldose 1-epimerase: galM (FRZ61_12720).
beta-D-Glucose <=> D-Glucono-1,5-lactone. beta-D-Glucose + NAD+ <=> D-Glucono-1,5-lactone + NADH + H+ (R01520, EC 1.1.1.47). Catalysed by glucose 1-dehydrogenase: FRZ61_26920.
D-Glucono-1,5-lactone <=> D-Gluconic acid. D-Glucono-1,5-lactone + H2O <=> D-Gluconic acid (R01519, EC 3.1.1.17). Catalysed by gluconolactonase: FRZ61_10770, FRZ61_41160.
beta-D-Glucose <=> D-Glucono-1,5-lactone. beta-D-Glucose + NADP+ <=> D-Glucono-1,5-lactone + NADPH + H+ (R01521, EC 1.1.1.47). Catalysed by glucose 1-dehydrogenase: FRZ61_26920.
beta-D-Glucose <=> beta-D-Glucose 6-phosphate. ATP + beta-D-Glucose <=> ADP + beta-D-Glucose 6-phosphate (R01600, EC 2.7.1.2). Catalysed by glucokinase: glk (FRZ61_28100); glucokinase: FRZ61_25340.
alpha-D-Glucose <=> alpha-D-Glucose 6-phosphate. ATP + alpha-D-Glucose <=> ADP + alpha-D-Glucose 6-phosphate (R01786, EC 2.7.1.2). Catalysed by glucokinase: glk; glucokinase: FRZ61_25340.
Butanal <=> Butanoyl-CoA. Butanal + CoA + NAD+ <=> Butanoyl-CoA + NADH + H+ (R01172, EC 1.2.1.10). Catalysed by acetaldehyde dehydrogenase / alcohol dehydrogenase: FRZ61_25050.
Benzoyl phosphate <=> Benzoate. Benzoyl phosphate + H2O <=> Benzoate + Orthophosphate (R01421, EC 3.6.1.7). Catalysed by acylphosphatase: acyP (FRZ61_18480).
Pyridoxal <=> 4-Pyridoxolactone. Pyridoxal + NAD+ <=> 4-Pyridoxolactone + NADH + H+ (R01707, EC 1.1.1.107). Catalysed by pyridoxal 4-dehydrogenase: FRZ61_38620.
4-Pyridoxolactone <=> 4-Pyridoxate. 4-Pyridoxolactone + H2O <=> 4-Pyridoxate (R02992, EC 3.1.1.27). Catalysed by 4-pyridoxolactonase: FRZ61_38680.
4-Pyridoxate <=> 2-Methyl-3-hydroxy-5-formylpyridine-4-carboxylate. 4-Pyridoxate + Acceptor <=> 2-Methyl-3-hydroxy-5-formylpyridine-4-carboxylate + Reduced acceptor (R02993, EC 1.1.99.42). Catalysed by 4-pyridoxate dehydrogenase: FRZ61_12490.
Pyridoxamine <=> Pyridoxal. Pyridoxamine + H2O + Oxygen <=> Pyridoxal + Ammonia + Hydrogen peroxide (R01710, EC 1.4.3.5). Catalysed by pyridoxamine 5'-phosphate oxidase: pdxH (FRZ61_37650).
Pyridoxine <=> Pyridoxal. Pyridoxine + Oxygen <=> Pyridoxal + Hydrogen peroxide (R01711, EC 1.1.3.12, 1.4.3.5). Catalysed by pyridoxamine 5'-phosphate oxidase: pdxH; pyridoxine 4-oxidase: FRZ61_38600.
Pyridoxamine <=> Pyridoxal. Pyridoxamine + Pyruvate <=> Pyridoxal + L-Alanine (R01712, EC 2.6.1.30). Catalysed by pyridoxamine---pyruvate transaminase: FRZ61_38610.
L-Homoserine <=> O-Phospho-L-homoserine. ATP + L-Homoserine <=> ADP + O-Phospho-L-homoserine (R01771, EC 2.7.1.39). Catalysed by homoserine kinase type II: thrB (FRZ61_07890).
O-Phospho-L-homoserine <=> L-Threonine. O-Phospho-L-homoserine + H2O <=> L-Threonine + Orthophosphate (R01466, EC 4.2.3.1). Catalysed by threonine synthase: FRZ61_07820.
L-Threonine <=> Glycine. L-Threonine <=> Glycine + Acetaldehyde (R00751, EC 4.1.2.48). Catalysed by threonine aldolase: FRZ61_39070.
L-Homoserine <=> L-Aspartate 4-semialdehyde. L-Homoserine + NAD+ <=> L-Aspartate 4-semialdehyde + NADH + H+ (R01773, EC 1.1.1.3). Catalysed by homoserine dehydrogenase: FRZ61_25560.
L-Homoserine <=> L-Aspartate 4-semialdehyde. L-Homoserine + NADP+ <=> L-Aspartate 4-semialdehyde + NADPH + H+ (R01775, EC 1.1.1.3). Catalysed by homoserine dehydrogenase: FRZ61_25560.
L-Homoserine <=> O-Succinyl-L-homoserine. Succinyl-CoA + L-Homoserine <=> CoA + O-Succinyl-L-homoserine (R01777, EC 2.3.1.46). Catalysed by homoserine O-acetyltransferase/O-succinyltransferase: FRZ61_39300, metX (FRZ61_44550); homoserine O-succinyltransferase/O-acetyltransferase: metA (FRZ61_16900), metA (FRZ61_42910).
L-Rhamnonate <=> 2-Dehydro-3-deoxy-L-rhamnonate. L-Rhamnonate <=> 2-Dehydro-3-deoxy-L-rhamnonate + H2O (R03774, EC 4.2.1.90). Catalysed by L-rhamnonate dehydratase: FRZ61_45000.
2-Dehydro-3-deoxy-L-rhamnonate <=> 2,4-Diketo-3-deoxy-L-fuconate. 2-Dehydro-3-deoxy-L-rhamnonate + NAD+ <=> 2,4-Diketo-3-deoxy-L-fuconate + NADH + H+ (R11339, EC 1.1.1.401). Catalysed by 2-dehydro-3-deoxy-L-rhamnonate dehydrogenase (NAD+): fabG (FRZ61_45110).
2,4-Diketo-3-deoxy-L-fuconate <=> (S)-Lactate. 2,4-Diketo-3-deoxy-L-fuconate + H2O <=> (S)-Lactate + Pyruvate (R10691, EC 3.7.1.26). Catalysed by 2,4-didehydro-3-deoxy-L-rhamnonate hydrolase: FRZ61_45090.
Trimethylamine N-oxide <=> Dimethylamine. Trimethylamine N-oxide <=> Dimethylamine + Formaldehyde (R02512, EC 4.1.2.32). Catalysed by trimethylamine-oxide aldolase: FRZ61_24600.
epsilon-Caprolactone <=> 6-Hydroxyhexanoic acid. epsilon-Caprolactone + H2O <=> 6-Hydroxyhexanoic acid (R03751, EC 3.1.1.17). Catalysed by gluconolactonase: FRZ61_10770, FRZ61_41160.
4-Hydroxyphenylacetate <=> 3,4-Dihydroxyphenylacetate. 4-Hydroxyphenylacetate + Oxygen + NADH + H+ <=> 3,4-Dihydroxyphenylacetate + NAD+ + H2O (R02698, EC 1.14.14.9). Catalysed by 4-hydroxyphenylacetate 3-monooxygenase: FRZ61_13620.
N-Succinyl-LL-2,6-diaminoheptanedioate <=> LL-2,6-Diaminoheptanedioate. N-Succinyl-LL-2,6-diaminoheptanedioate + H2O <=> Succinate + LL-2,6-Diaminoheptanedioate (R02734, EC 3.5.1.18). Catalysed by succinyl-diaminopimelate desuccinylase: dapE (FRZ61_05100), FRZ61_36360, FRZ61_45820, FRZ61_48460.
LL-2,6-Diaminoheptanedioate <=> meso-2,6-Diaminoheptanedioate (R02735, EC 5.1.1.7). Catalysed by diaminopimelate epimerase: dapF (FRZ61_27650), dapF (FRZ61_47570).
meso-2,6-Diaminoheptanedioate <=> L-Lysine. meso-2,6-Diaminoheptanedioate <=> L-Lysine + CO2 (R00451, EC 4.1.1.20). Catalysed by diaminopimelate decarboxylase: lysA (FRZ61_44350).
L-Fuculose 1-phosphate <=> (S)-Lactaldehyde + Glycerone phosphate. L-Fuculose 1-phosphate <=> Glycerone phosphate + (S)-Lactaldehyde (R02262, EC 4.1.2.17). Catalysed by L-fuculose-phosphate aldolase: FRZ61_03260, FRZ61_10510.
2-Carboxy-2,5-dihydro-5-oxofuran-2-acetate <=> 2-Oxo-2,3-dihydrofuran-5-acetate. 2-Carboxy-2,5-dihydro-5-oxofuran-2-acetate <=> 2-Oxo-2,3-dihydrofuran-5-acetate + CO2 (R03470, EC 4.1.1.44). Catalysed by 4-carboxymuconolactone decarboxylase: pcaC (FRZ61_26870).
D-Allose 6-phosphate <=> D-Allulose 6-phosphate (R09030, EC 5.3.1.6). Catalysed by ribose 5-phosphate isomerase B: FRZ61_26540.
3-Hydroxy-3-(4-methylpent-3-en-1-yl)glutaryl-CoA <=> 7-Methyl-3-oxo-6-octenoyl-CoA. 3-Hydroxy-3-(4-methylpent-3-en-1-yl)glutaryl-CoA <=> 7-Methyl-3-oxo-6-octenoyl-CoA + Acetate (R08090, EC 4.1.3.4). Catalysed by hydroxymethylglutaryl-CoA lyase: liuE (FRZ61_18600).
7-Methyl-3-oxo-6-octenoyl-CoA <=> 5-Methylhex-4-enoyl-CoA + Acetyl-CoA. 7-Methyl-3-oxo-6-octenoyl-CoA + CoA <=> 5-Methylhex-4-enoyl-CoA + Acetyl-CoA (R08091, EC 2.3.1.16). Catalysed by acetyl-CoA acyltransferase: FRZ61_47730.
(2E)-5-Methylhexa-2,4-dienoyl-CoA <=> 3-Hydroxy-5-methylhex-4-enoyl-CoA. (2E)-5-Methylhexa-2,4-dienoyl-CoA + H2O <=> 3-Hydroxy-5-methylhex-4-enoyl-CoA (R08093, EC 4.2.1.17). Catalysed by enoyl-CoA hydratase: FRZ61_52780.
5-Methyl-3-oxo-4-hexenoyl-CoA <=> 3-Methylcrotonyl-CoA. 5-Methyl-3-oxo-4-hexenoyl-CoA + CoA <=> 3-Methylcrotonyl-CoA + Acetyl-CoA (R08095, EC 2.3.1.16). Catalysed by acetyl-CoA acyltransferase: FRZ61_47730.
2-Aminoethylphosphonate <=> Phosphonoacetaldehyde. 2-Aminoethylphosphonate + Pyruvate <=> Phosphonoacetaldehyde + L-Alanine (R04152, EC 2.6.1.37). Catalysed by 2-aminoethylphosphonate-pyruvate transaminase: phnW (FRZ61_15480).
O-Phospho-L-serine <=> 3-Phosphonooxypyruvate. O-Phospho-L-serine + 2-Oxoglutarate <=> 3-Phosphonooxypyruvate + L-Glutamate (R04173, EC 2.6.1.52). Catalysed by phosphoserine aminotransferase: FRZ61_50210.
2,3,4,5-Tetrahydrodipicolinate <=> (2S,4S)-4-Hydroxy-2,3,4,5-tetrahydrodipicolinate. 2,3,4,5-Tetrahydrodipicolinate + NAD+ + H2O <=> (2S,4S)-4-Hydroxy-2,3,4,5-tetrahydrodipicolinate + NADH + H+ (R04198, EC 1.17.1.8). Catalysed by 4-hydroxy-tetrahydrodipicolinate reductase: dapB (FRZ61_49630).
2,3,4,5-Tetrahydrodipicolinate <=> (2S,4S)-4-Hydroxy-2,3,4,5-tetrahydrodipicolinate. 2,3,4,5-Tetrahydrodipicolinate + NADP+ + H2O <=> (2S,4S)-4-Hydroxy-2,3,4,5-tetrahydrodipicolinate + NADPH + H+ (R04199, EC 1.17.1.8). Catalysed by 4-hydroxy-tetrahydrodipicolinate reductase: dapB.
Protoanemonin <=> cis-Acetylacrylate. Protoanemonin + H2O <=> cis-Acetylacrylate (R05510, EC 3.1.1.45). Catalysed by carboxymethylenebutenolidase: FRZ61_35480.
2,3,4,5-Tetrahydrodipicolinate <=> N-Succinyl-2-L-amino-6-oxoheptanedioate. Succinyl-CoA + 2,3,4,5-Tetrahydrodipicolinate + H2O <=> CoA + N-Succinyl-2-L-amino-6-oxoheptanedioate (R04365, EC 2.3.1.117). Catalysed by 2,3,4,5-tetrahydropyridine-2,6-dicarboxylate N-succinyltransferase: dapD (FRZ61_05110).
N-Succinyl-LL-2,6-diaminoheptanedioate <=> N-Succinyl-2-L-amino-6-oxoheptanedioate. N-Succinyl-LL-2,6-diaminoheptanedioate + 2-Oxoglutarate <=> N-Succinyl-2-L-amino-6-oxoheptanedioate + L-Glutamate (R04475, EC 2.6.1.17). Catalysed by acetylornithine/N-succinyldiaminopimelate aminotransferase: argD (FRZ61_06090).
cis-4-Carboxymethylenebut-2-en-4-olide <=> 2-Maleylacetate. cis-4-Carboxymethylenebut-2-en-4-olide + H2O <=> 2-Maleylacetate (R03893, EC 3.1.1.45). Catalysed by carboxymethylenebutenolidase: FRZ61_35480.
Chloroacetaldehyde <=> Chloroacetic acid. Chloroacetaldehyde + NAD+ + H2O <=> Chloroacetic acid + NADH + H+ (R05286, EC 1.2.1.3). Catalysed by aldehyde dehydrogenase (NAD+): FRZ61_06350, FRZ61_06360, FRZ61_08620.
Chloroacetic acid <=> Glycolate. Chloroacetic acid + H2O <=> Glycolate + Hydrochloric acid (R05287, EC 3.8.1.2, 3.8.1.3). Catalysed by 2-haloacid dehalogenase: FRZ61_27110; haloacetate dehalogenase: FRZ61_38020.
trans-3-Chloro-2-propene-1-ol <=> trans-3-Chloroallyl aldehyde. trans-3-Chloro-2-propene-1-ol + NAD+ <=> trans-3-Chloroallyl aldehyde + NADH + H+ (R05233, EC 1.1.1.1). Catalysed by S-(hydroxymethyl)glutathione dehydrogenase / alcohol dehydrogenase: FRZ61_12400; acetaldehyde dehydrogenase / alcohol dehydrogenase: FRZ61_25050; alcohol dehydrogenase, propanol-preferring: FRZ61_21230, FRZ61_33520, FRZ61_38430.
trans-3-Chloroallyl aldehyde <=> trans-3-Chloroacrylic acid. trans-3-Chloroallyl aldehyde + H2O <=> trans-3-Chloroacrylic acid + 2 H+ (R05237, EC 1.2.1.3). Catalysed by aldehyde dehydrogenase (NAD+): FRZ61_06350, FRZ61_06360, FRZ61_08620.
cis-3-Chloro-2-propene-1-ol <=> cis-3-Chloroallyl aldehyde. cis-3-Chloro-2-propene-1-ol + NAD+ <=> cis-3-Chloroallyl aldehyde + NADH + H+ (R05234, EC 1.1.1.1). Catalysed by S-(hydroxymethyl)glutathione dehydrogenase / alcohol dehydrogenase: FRZ61_12400; acetaldehyde dehydrogenase / alcohol dehydrogenase: FRZ61_25050; alcohol dehydrogenase, propanol-preferring: FRZ61_21230, FRZ61_33520, FRZ61_38430.
cis-3-Chloroallyl aldehyde <=> cis-3-Chloroacrylic acid. cis-3-Chloroallyl aldehyde + H2O <=> cis-3-Chloroacrylic acid + 2 H+ (R05238, EC 1.2.1.3). Catalysed by aldehyde dehydrogenase (NAD+): FRZ61_06350, FRZ61_06360, FRZ61_08620.
2-Hydroxy-6-oxoocta-2,4,7-trienoate <=> 2-Hydroxy-2,4-pentadienoate + Acrylic acid. 2-Hydroxy-6-oxoocta-2,4,7-trienoate + H2O <=> 2-Hydroxy-2,4-pentadienoate + Acrylic acid (R05362, EC 3.7.1.9). Catalysed by 2-hydroxymuconate-semialdehyde hydrolase: FRZ61_10400.
Phenylacetaldehyde <=> Phenylacetic acid. Phenylacetaldehyde + NAD+ + H2O <=> Phenylacetic acid + NADH + H+ (R02536, EC 1.2.1.39). Catalysed by phenylacetaldehyde dehydrogenase: dhaS (FRZ61_06420).
Benzoylacetyl-CoA <=> Benzoyl-CoA. Benzoylacetyl-CoA + CoA <=> Benzoyl-CoA + Acetyl-CoA (R05506, EC 2.3.1.16). Catalysed by acetyl-CoA acyltransferase: FRZ61_47730.
Phenylpropanoate <=> cis-3-(Carboxy-ethyl)-3,5-cyclo-hexadiene-1,2-diol. Phenylpropanoate + Oxygen + NADH + H+ <=> cis-3-(Carboxy-ethyl)-3,5-cyclo-hexadiene-1,2-diol + NAD+ (R06782, EC 1.14.12.19). Catalysed by 3-phenylpropionate/trans-cinnamate dioxygenase ferredoxin reductase component: FRZ61_29560.
Chloroethylene oxide <=> 2-Chloro-2-hydroxyethyl-CoM. Chloroethylene oxide + Coenzyme M <=> 2-Chloro-2-hydroxyethyl-CoM (R11899, EC 4.4.1.23). Catalysed by 2-hydroxypropyl-CoM lyase: FRZ61_48050.
cis-2-Chloro-4-carboxymethylenebut-2-en-1,4-olide <=> 2-Chloromaleylacetate. cis-2-Chloro-4-carboxymethylenebut-2-en-1,4-olide + H2O <=> 2-Chloromaleylacetate (R05511, EC 3.1.1.45). Catalysed by carboxymethylenebutenolidase: FRZ61_35480.
trans-4-Carboxymethylenebut-2-en-4-olide <=> 2-Maleylacetate. trans-4-Carboxymethylenebut-2-en-4-olide + H2O <=> 2-Maleylacetate (R06838, EC 3.1.1.45). Catalysed by carboxymethylenebutenolidase: FRZ61_35480.
Biuret <=> Urea-1-carboxylate. Biuret + H2O <=> Urea-1-carboxylate + Ammonia (R05563, EC 3.5.1.84). Catalysed by biuret amidohydrolase: FRZ61_44650.
2,5-Dichloro-carboxymethylenebut-2-en-4-olide <=> 2,5-Dichloro-4-oxohex-2-enedioate. 2,5-Dichloro-carboxymethylenebut-2-en-4-olide + H2O <=> 2,5-Dichloro-4-oxohex-2-enedioate (R06835, EC 3.1.1.45). Catalysed by carboxymethylenebutenolidase: FRZ61_35480.
1-Hydroxymethylnaphthalene <=> 1-Naphthaldehyde. 1-Hydroxymethylnaphthalene + NAD+ <=> 1-Naphthaldehyde + NADH + H+ (R06917, EC 1.1.1.1). Catalysed by S-(hydroxymethyl)glutathione dehydrogenase / alcohol dehydrogenase: FRZ61_12400; acetaldehyde dehydrogenase / alcohol dehydrogenase: FRZ61_25050; alcohol dehydrogenase, propanol-preferring: FRZ61_21230, FRZ61_33520, FRZ61_38430.
(2-Naphthyl)methanol <=> 2-Naphthaldehyde. (2-Naphthyl)methanol + NAD+ <=> 2-Naphthaldehyde + NADH + H+ (R06927, EC 1.1.1.1). Catalysed by S-(hydroxymethyl)glutathione dehydrogenase / alcohol dehydrogenase: FRZ61_12400; acetaldehyde dehydrogenase / alcohol dehydrogenase: FRZ61_25050; alcohol dehydrogenase, propanol-preferring: FRZ61_21230, FRZ61_33520, FRZ61_38430.
Phenylacetonitrile <=> 2-Phenylacetamide. Phenylacetonitrile + H2O <=> 2-Phenylacetamide (R07854, EC 4.2.1.84). Catalysed by nitrile hydratase subunit alpha: nthA; nitrile hydratase subunit beta: FRZ61_40680, FRZ61_49180.
2-Phenylacetamide <=> Phenylacetic acid. 2-Phenylacetamide + H2O <=> Phenylacetic acid + Ammonia (R02540, EC 3.5.1.4). Catalysed by amidase: FRZ61_00720, FRZ61_12900, FRZ61_37900, FRZ61_44960.
Bromoxynil <=> 3,5-Dibromo-4-hydroxybenzamide. Bromoxynil + H2O <=> 3,5-Dibromo-4-hydroxybenzamide (R07780, EC 4.2.1.84). Catalysed by nitrile hydratase subunit alpha: nthA; nitrile hydratase subunit beta: FRZ61_40680, FRZ61_49180.
Benzonitrile <=> Benzamide. Benzonitrile + H2O <=> Benzamide (R05596, EC 4.2.1.84). Catalysed by nitrile hydratase subunit alpha: nthA; nitrile hydratase subunit beta: FRZ61_40680, FRZ61_49180.
Benzamide <=> Benzoate. Benzamide + H2O <=> Benzoate + Ammonia (R05590, EC 3.5.1.4). Catalysed by amidase: FRZ61_00720, FRZ61_12900, FRZ61_37900, FRZ61_44960.
Trinitrotoluene <=> 4-Hydroxylamino-2,6-dinitrotoluene. Trinitrotoluene + 2 NADPH + 2 H+ <=> 4-Hydroxylamino-2,6-dinitrotoluene + 2 NADP+ + H2O (R08014, EC 1.-.-.-). Catalysed by N-ethylmaleimide reductase: FRZ61_09900, FRZ61_22180.
Trinitrotoluene <=> 4-Hydroxylamino-2,6-dinitrotoluene. Trinitrotoluene + 2 NADH + 2 H+ <=> 4-Hydroxylamino-2,6-dinitrotoluene + 2 NAD+ + H2O (R08017, EC 1.-.-.-). Catalysed by N-ethylmaleimide reductase: FRZ61_09900, FRZ61_22180.
Trinitrotoluene <=> 2-Hydroxylamino-4,6-dinitrotoluene. Trinitrotoluene + 2 NADH + 2 H+ <=> 2-Hydroxylamino-4,6-dinitrotoluene + 2 NAD+ + H2O (R08042, EC 1.-.-.-). Catalysed by N-ethylmaleimide reductase: FRZ61_09900, FRZ61_22180.
5-Fluoromuconolactone <=> 2-Maleylacetate. 5-Fluoromuconolactone + H2O <=> 2-Maleylacetate + Hydrofluoric acid (R08120, EC 3.1.1.45). Catalysed by carboxymethylenebutenolidase: FRZ61_35480.
4-Fluoromuconolactone <=> 2-Maleylacetate. 4-Fluoromuconolactone + H2O <=> 2-Maleylacetate + Hydrofluoric acid (R08121, EC 3.1.1.45). Catalysed by carboxymethylenebutenolidase: FRZ61_35480.
L-Fucose <=> L-Fucono-1,5-lactone. L-Fucose + NAD+ <=> L-Fucono-1,5-lactone + NADH + H+ (R08926, EC 1.1.1.122). Catalysed by D-threo-aldose 1-dehydrogenase: FRZ61_39140.
2-Dehydro-3-deoxy-L-fuconate <=> 2,4-Diketo-3-deoxy-L-fuconate. 2-Dehydro-3-deoxy-L-fuconate + NAD+ <=> 2,4-Diketo-3-deoxy-L-fuconate + NADH + H+ (R10690, EC 1.1.1.434). Catalysed by 2-dehydro-3-deoxy-L-fuconate 4-dehydrogenase: FRZ61_45120.
2,3,5-Trichlorodienelactone <=> 2,3,5-Trichloromaleylacetate. 2,3,5-Trichlorodienelactone + H2O <=> 2,3,5-Trichloromaleylacetate (R09136, EC 3.1.1.45). Catalysed by carboxymethylenebutenolidase: FRZ61_35480.
3-Chloro-2-methyldienelactone <=> 3-Chloro-2-methylmaleylacetate. 3-Chloro-2-methyldienelactone + H2O <=> 3-Chloro-2-methylmaleylacetate (R09220, EC 3.1.1.45). Catalysed by carboxymethylenebutenolidase: FRZ61_35480.
2-Chloro-5-methyl-cis-dienelactone <=> 2-Chloro-5-methylmaleylacetate. 2-Chloro-5-methyl-cis-dienelactone + H2O <=> 2-Chloro-5-methylmaleylacetate (R09222, EC 3.1.1.45). Catalysed by carboxymethylenebutenolidase: FRZ61_35480.
Methanesulfonic acid <=> Sulfite. Methanesulfonic acid + Reduced FMN + Oxygen <=> FMN + Sulfite + H2O + Formaldehyde (R10206, EC 1.14.14.34, 1.14.14.5). Catalysed by FMN reductase: FRZ61_01730; alkanesulfonate monooxygenase: ssuD (FRZ61_01820), FRZ61_09880.
2-Furoyl-CoA <=> S-(5-Hydroxy-2-furoyl)-CoA. 2-Furoyl-CoA + Acceptor + H2O <=> S-(5-Hydroxy-2-furoyl)-CoA + Reduced acceptor (R02987, EC 1.3.99.8). Catalysed by 2-furoyl-CoA dehydrogenase 2Fe-2S iron sulfur subunit: FRZ61_10370.
3,24-Dioxocholest-4-en-26-oyl-CoA <=> 3-Oxochol-4-en-24-oyl-CoA. 3,24-Dioxocholest-4-en-26-oyl-CoA + CoA <=> 3-Oxochol-4-en-24-oyl-CoA + Propanoyl-CoA (R13467, EC 2.3.1.16). Catalysed by acetyl-CoA acyltransferase: FRZ61_47730.
3,22-Dioxochol-4-en-24-oyl-CoA <=> 3-Oxopregnene-20-carboxyl-CoA. 3,22-Dioxochol-4-en-24-oyl-CoA + CoA <=> 3-Oxopregnene-20-carboxyl-CoA + Acetyl-CoA (R13471, EC 2.3.1.16). Catalysed by acetyl-CoA acyltransferase: FRZ61_47730.
3-[(3aS,4S,5R,7aS)-5-Hydroxy-7a-methyl-1-oxooctahydro-1H-inden-4-yl]-3-oxopropanoyl-CoA <=> (3aS,4S,5R,7aS)-5-Hydroxy-7a-methyl-1-oxooctahydro-1H-indene-4-carboxyl-CoA + Acetyl-CoA. 3-[(3aS,4S,5R,7aS)-5-Hydroxy-7a-methyl-1-oxooctahydro-1H-inden-4-yl]-3-oxopropanoyl-CoA + CoA <=> (3aS,4S,5R,7aS)-5-Hydroxy-7a-methyl-1-oxooctahydro-1H-indene-4-carboxyl-CoA + Acetyl-CoA (R13479, EC 2.3.1.16). Catalysed by acetyl-CoA acyltransferase: FRZ61_47730.
9-Carboxy-6-methyl-3,7-dioxononanoyl-CoA <=> 7-Carboxy-4-methyl-5-oxoheptanoyl-CoA. 9-Carboxy-6-methyl-3,7-dioxononanoyl-CoA + CoA <=> 7-Carboxy-4-methyl-5-oxoheptanoyl-CoA + Acetyl-CoA (R13483, EC 2.3.1.16). Catalysed by acetyl-CoA acyltransferase: FRZ61_47730.

[Other genes on the map]
FRZ61_14640: ferredoxin [K04755]
fdx (FRZ61_29570): (2Fe-2S) ferredoxin [K04755]
FRZ61_01740: dimethyl sulfone monooxygenase SfnG [K17228; EC 1.14.14.35]
FRZ61_40080: 3-keto-5-aminohexanoate cleavage protein [K27848; EC 2.3.1.318]

The pathway described above: Microbial metabolism in diverse environments - Hypericibacter adhaerens
KEGG pathway hadh01120

[Modules complete in this genome]
Pentose phosphate pathway, non-oxidative phase, fructose-6P => ribose-5P (M00007)
Phosphate acetyltransferase-acetate kinase pathway, acetyl-CoA => acetate (M00579)
CAM (Crassulacean acid metabolism), dark (M00168)
CAM (Crassulacean acid metabolism), light (M00169)
